Valine, leucine and isoleucine degradation in an organism or community that the file does not name
Subsystem of Pseudomonas_SEED_model (gregmedlock/psy_recon), a genome-scale metabolic model of an organism or community that the file does not name. It holds 13 reactions and 15 genes.
The model file names no subsystems; reactions are grouped by the subsystem or pathway that their identifiers have in BiGG, VMH, KEGG or MetaCyc, so a group may be only a fragment of its pathway.

1. (2S,3S)-3-hydroxy-2-methylbutanoyl-CoA:NAD+ oxidoreductase (rxn02933_c0), EC 1.1.1.178, 1.1.1.35
   NAD + 2-methyl-3-hydroxy-butyryl-CoA <=> NADH + H+ + 2-Methylacetoacetyl-CoA  (cytosol_0)
   Genes: (PSPTO_3517 and unknown gene) or PSPTO_3517

2. acetyl CoA propanoyl CoA 2 C acetyltransferase (rxn00676_c0), EC 2.3.1.16, 2.3.1.9
   Acetyl-CoA + Propionyl-CoA <=> CoA + 2-Methylacetoacetyl-CoA  (cytosol_0)
   Genes: PSPTO_3164 or (PSPTO_3516 or PSPTO_0744 or PSPTO_2940)

3. S 3 Hydroxy 3 methylglutaryl CoA hydro lyase trans 3 methylglutaconyl CoA forming (rxn01504_c0), EC 4.2.1.18
   HMG-CoA <=> H2O + 3-Methylglutaconyl-CoA  (cytosol_0)
   Genes: PSPTO_2737 or PSPTO_2737

4. 3-Methylcrotonoyl-CoA:carbon-dioxide ligase (ADP-forming) (rxn02889_c0), EC 6.4.1.4
   ATP + H2CO3 + Dimethylacryloyl-CoA <=> ADP + Phosphate + H+ + 3-Methylglutaconyl-CoA  (cytosol_0)
   Genes: PSPTO_2736 or (unknown gene and PSPTO_2738)

5. L-Isoleucine:2-oxoglutarate aminotransferase (rxn01575_c0), EC 2.6.1.42
   2-Oxoglutarate + L-Isoleucine <=> L-Glutamate + 3MOP  (cytosol_0)
   Genes: PSPTO_1332

6. L-Valine:2-oxoglutarate aminotransferase (rxn00903_c0), EC 2.6.1.42, 2.6.1.6
   2-Oxoglutarate + L-Valine <=> L-Glutamate + 3-Methyl-2-oxobutanoate  (cytosol_0)
   Genes: PSPTO_1332

7. L-Leucine:2-oxoglutarate aminotransferase (rxn00806_c0), EC 2.6.1.42, 2.6.1.6, 2.6.1.67
   2-Oxoglutarate + L-Leucine <=> L-Glutamate + 4MOP  (cytosol_0)
   Genes: PSPTO_1332

8. (S)-3-Hydroxyisobutyryl-CoA hydro-lyase (rxn02949_c0), EC 4.2.1.17
   H2O + Methacrylyl-CoA <=> (S)-3-Hydroxyisobutyryl-CoA  (cytosol_0)
   Genes: PSPTO_3517

9. (S)-3-Hydroxyisobutyryl-CoA hydrolase (rxn03433_c0), EC 3.1.2.4
   H2O + (S)-3-Hydroxyisobutyryl-CoA => CoA + H+ + 3-Hydroxyisobutyrate  (cytosol_0)
   Genes: PSPTO_3705 or PSPTO_3705

10. (2S,3S)-3-Hydroxy-2-methylbutanoyl-CoA hydro-liase (rxn02934_c0), EC 4.2.1.17
   2-methyl-3-hydroxy-butyryl-CoA <=> H2O + Tiglyl-CoA  (cytosol_0)
   Genes: PSPTO_3517

11. Methylmalonyl CoA epimerase (rxn01996_c0), EC 5.1.99.1
   L-methylmalonyl-CoA <=> D-methylmalonyl-CoA  (cytosol_0)
   Genes: PSPTO_2261 or PSPTO_1874

12. 3-Methylbutanoyl-CoA:(acceptor) 2,3-oxidoreductase (rxn02866_c0), EC 1.3.8.4, 1.3.99.10, 1.3.99.3
   FADH2 + Dimethylacryloyl-CoA => FAD + H+ + Isovaleryl-CoA  (cytosol_0)
   Genes: PSPTO_2739

13. L-Alanine:3-oxopropanoate aminotransferase (rxn02925_c0), EC 2.6.1.18
   L-Alanine + 3-Oxo-2-methylpropanoate <=> Pyruvate + L-3-Amino-isobutyrate  (cytosol_0)
   Genes: PSPTO_5308 or PSPTO_0774